Ribosome - Rickettsia massiliae AZT80
KEGG pathway rmi03010
Organism: Rickettsia massiliae AZT80 (Prokaryotes > Bacteria > Alphaproteobacteria > Rickettsia)
The steps and any description are KEGG's general ones. This genome's genes are matched to them by orthology.
Class: Genetic Information Processing > Translation

Genes:
- rpsA (RMB_04430): 30S ribosomal protein S1 [K02945]
- rpsB (RMB_00585): 30S ribosomal protein S2 [K02967]
- rpsC (RMB_02950): 30S ribosomal protein S3 [K02982]
- rpsD (RMB_05710): 30S ribosomal protein S4 [K02986]
- rpsE (RMB_03005): 30S ribosomal protein S5 [K02988]
- rpsF (RMB_00120): 30S ribosomal protein S6 [K02990]
- RMB_01000: 30S ribosomal protein S7 [K02992]
- rpsH (RMB_02990): 30S ribosomal protein S8 [K02994]
- rpsI (RMB_06585): 30S ribosomal protein S9 [K02996]
- rpsJ (RMB_02915): 30S ribosomal protein S10 [K02946]
- RMB_03035: 30S ribosomal protein S11 [K02948]
- rpsL (RMB_00995): 30S ribosomal protein S12 [K02950]
- rpsM (RMB_03030): 30S ribosomal protein S13 [K02952]
- rpsN (RMB_02985): 30S ribosomal protein S14 [K02954]
- rpsO (RMB_04695): 30S ribosomal protein S15 [K02956]
- rpsP (RMB_07115): 30S ribosomal protein S16 [K02959]
- rpsQ (RMB_02965): 30S ribosomal protein S17 [K02961]
- rpsR (RMB_00115): 30S ribosomal protein S18 [K02963]
- rpsS (RMB_02940): 30S ribosomal protein S19 [K02965]
- rpsT (RMB_03050): 30S ribosomal protein S20 [K02968]
- rpsU (RMB_03230): 30S ribosomal protein S21 [K02970]
- rplA (RMB_01025): 50S ribosomal protein L1 [K02863]
- rplB (RMB_02935): 50S ribosomal protein L2 [K02886]
- rplC (RMB_02920): 50S ribosomal protein L3 [K02906]
- rplD (RMB_02925): 50S ribosomal protein L4 [K02926]
- rplE (RMB_02980): 50S ribosomal protein L5 [K02931]
- rplF (RMB_02995): 50S ribosomal protein L6 [K02933]
- rplL (RMB_01035): 50S ribosomal protein L7/L12 [K02935]
- rplI (RMB_00110): 50S ribosomal protein L9 [K02939]
- rplJ (RMB_01030): 50S ribosomal protein L10 [K02864]
- rplK (RMB_01020): 50S ribosomal protein L11 [K02867]
- rplM (RMB_06590): 50S ribosomal protein L13 [K02871]
- rplN (RMB_02970): 50S ribosomal protein L14 [K02874]
- rplO (RMB_03015): 50S ribosomal protein L15 [K02876]
- rplP (RMB_02955): 50S ribosomal protein L16 [K02878]
- rplQ (RMB_03045): 50S ribosomal protein L17 [K02879]
- rplR (RMB_03000): 50S ribosomal protein L18 [K02881]
- rplS (RMB_00900): 50S ribosomal protein L19 [K02884]
- rplT (RMB_03300): 50S ribosomal protein L20 [K02887]
- rplU (RMB_02100): 50S ribosomal protein L21 [K02888]
- rplV (RMB_02945): 50S ribosomal protein L22 [K02890]
- rplW (RMB_02930): 50S ribosomal protein L23 [K02892]
- rplX (RMB_02975): 50S ribosomal protein L24 [K02895]
- RMB_03325: 50S ribosomal protein L25/general stress protein Ctc [K02897]
- rpmA (RMB_02095): 50S ribosomal protein L27 [K02899]
- rpmB (RMB_00810): 50S ribosomal protein L28 [K02902]
- RMB_02960: 50S ribosomal protein L29 [K02904]
- rpmD (RMB_03010): 50S ribosomal protein L30 [K02907]
- RMB_00815: 50S ribosomal protein L31 [K02909]
- rpmF (RMB_01920): 50S ribosomal protein L32 [K02911]
- rpmG (RMB_07110): 50S ribosomal protein L33 [K02913]
- rpmH (RMB_03295): 50S ribosomal protein L34 [K02914]
- rpmI (RMB_03305): 50S ribosomal protein L35 [K02916]
- rpmJ (RMB_04320): 50S ribosomal protein L36 [K02919]
- RMB_r07425: 16S ribosomal RNA [K01977]
- RMB_r07427: 23S ribosomal RNA [K01980]
- RMB_r07423: 5S ribosomal RNA [K01985]
